Lactobacillus buchneri NRRL B-30929 (Tjmoutinho/Lactobacillus): Exchange and demand reactions
Organism: Lentilactobacillus buchneri NRRL B-30929
98 reactions.

Boundary reactions, extracellular, both ways: H+; L-methionine R-oxide; Pb; Glycine; L-alanylglycine; ala-L-Thr-L; ala-L-glu-L; Salicin; Cd2+; GLUM; D-Fructose; Glycerol-3-phosphate; H2O; L-Glutamate; Na+; Cu2+; L-Arabinose; D-Mannitol; Cys-Gly; GLCN; NH3; L-Arginine; Ornithine; Maltose; Glycerol; Gly-Met; Phosphate; L-Methionine; Zn2+; ala-L-asp-L; D-Glucose; Sucrose; Dulcose; Gly-Phe; D-Serine; GABA; L-Serine; Xylose; D-Methionine; N-Acetyl-D-glucosamine; Butyro-betaine; Gly-Cys; Ursin; XAN; Gly-Gln; Allantoin; Sorbitol; D-Alanine; Galactose; Cytosine; Mg; D-Mannose; Thiamin; L-Lysine; BET; Gly-Tyr; fe3; Mn2+; Co2+; ARSENOBETAINE; L-Methionine S-oxide; 2-Oxoglutarate; Hg2+; Ala-Leu; gly-asp-L; TRHL; HYXN; crotonobetaine; gly-pro-L; Gly-Leu; O2; gly-glu-L; Ala-Gln; Uracil; L-Glutamine; met-L-ala-L; gly-asn-L; K+; LACT; Ala-His; CELB; CO2; ocdca; Ca2+; Spermidine; Sulfate; Heme; Cl-; Folate; Nicotinamide ribonucleotide; Riboflavin; L-Tryptophan; PAN; 4-Hydroxybenzoate; L-Isoleucine; Menaquinone 7; L-Valine.

Boundary reactions, cytosol, both ways: Biomass.